# Nitrogen cycle - Polaribacter sp. Q13
KEGG pathway polq01310
Organism: Polaribacter sp. Q13 (Prokaryotes > Bacteria > Bacteroidota > Polaribacter)
Projected from a reference pathway through KEGG orthologs, so not all of it need apply to this organism.
Class: Pathway map

This map is essentially the same as map00910 Nitrogen metabolism, but an emphasis here is how chemical compounds are transformed as a biogeochemical cycle and how different microorganisms are involved in specific transformation processes represented by KEGG module M numbers. They include: nitrogen fixation of converting atmospheric nitrogen to ammonia by diazotrophs, such as Rhizobium and Klebsiella, nitrification or oxidation of ammonia to nitrite and nitrate by denitrifying bacteria, such as Nitrosospira, denitrification or reduction of nitrate ultimately to molecular nitrogen by denitrifying bacteria, such as Pseudomonas, dissimilatory nitrate reduction from nitrate to ammonia by many bacteria including Enterobacteria, and annamox or anaerobic ammonium oxidation for conversion of nitrite and ammonium ion directly to molecular nitrogen by certain Planctomycetota. In the nitrogen cycle, eukaryotes are involved only in the energy-consuming assimilatory nitrate reduction. More details of organism groups responsible for each transformation step can be viewed from Taxonomy mapping.

## Assimilatory nitrate reduction, nitrate => ammonia (module M00531, partly present)
1) Nitrate => Nitrite. Nitrite + H2O + 2 Oxidized ferredoxin <=> Nitrate + 2 Reduced ferredoxin (R00791, EC 1.7.7.2). Catalysed by ferredoxin-nitrate reductase: JOP69_12580.
2) Nitrite => Ammonia. Ammonia + 3 NAD+ + 2 H2O <=> Nitrite + 3 NADH + 3 H+ (R00787, EC 1.7.1.15). Catalysed by nitrite reductase (NADH) large subunit: nirB (JOP69_12545); nitrite reductase (NADH) small subunit: nirD (JOP69_12550).

## Further reactions
Nitrite => Nitric oxide. Nitric oxide + H2O + Ferricytochrome c <=> Nitrite + Ferrocytochrome c + H+ (R00783, EC 1.7.2.1). Catalysed by nitrite reductase (NO-forming): nirK (JOP69_03965).
Nitrite => Nitric oxide. Nitric oxide + H2O + Oxidized azurin <=> Nitrite + Reduced azurin + H+ (R00785, EC 1.7.2.1). Catalysed by nitrite reductase (NO-forming): nirK.
Nitric oxide => Nitrous oxide. 2 Nitric oxide + 2 Ferrocytochrome c + 2 H+ <=> Nitrous oxide + 2 Ferricytochrome c + H2O (R00294, EC 1.7.2.5). Catalysed by nitric oxide reductase subunit B: JOP69_03830.
